Fructose and mannose metabolism in Clostridiales bacterium 1_7_47FAA
Subsystem of 457421.0 (lanl/friendlyNets), a genome-scale metabolic model of Clostridiales bacterium 1_7_47FAA. It holds 14 reactions and 22 genes.
The model file names no subsystems; reactions are grouped by the subsystem or pathway that their identifiers have in BiGG, VMH, KEGG or MetaCyc, so a group may be only a fragment of its pathway.

- D-Allose + ATP → D-Allose 6-phosphate + ADP in the cytosol. ATP:D-allose 6-phosphotransferase (EC 2.7.1.55), encoded by EEQ59335.1.
- L-Sorbose + Protein N-pros-phosphohistidine ⇌ L-Sorbose 1P + Protein histidine in the cytosol. Protein-N(pai)-phosphohistidine:sugar N(pai)-phosphotransferase (EC 2.7.1.69), encoded by EEQ60717.1 or EEQ61140.1 or EEQ61156.1 or EEQ57353.1.
- ATP + D-fructose-1-phosphate → ADP + H+ + D-fructose-1,6-bisphosphate in the cytosol. ATP:D-fructose-1-phosphate 6-phosphotransferase (EC 2.7.1.56), encoded by EEQ59625.1.
- Allulose 6-phosphate ⇌ H+ + D-fructose-6-phosphate in the cytosol. D-allulose-6-phosphate 3-epimerase (EC 5.1.3.-), encoded by EEQ60263.1.
- D-fructose-1-phosphate ⇌ D-Glyceraldehyde + Glycerone-phosphate in the cytosol. D-Fructose 1-phosphate D-glyceraldehyde-3-phosphate-lyase (EC 4.1.2.13), encoded by EEQ59431.1 or EEQ59167.1 or EEQ59425.1 or EEQ59840.1 or EEQ58713.1 or EEQ59334.1.
- L-Rhamnulose 1-phosphate ⇌ Glycerone-phosphate + L-Lactaldehyde in the cytosol. L-Rhamnulose-1-phosphate lactaldehyde-lyase (EC 4.1.2.19), encoded by EEQ59939.1 and EEQ59939.1.
- Sorbitol + NAD ⇌ NADH + H+ + D-Fructose in the cytosol. D-Glucitol:NAD+ 2-oxidoreductase (EC 1.1.1.124, 1.1.1.138, 1.1.1.14), encoded by EEQ57021.1.
- L-Fucose ⇌ L-Fuculose in the cytosol. L-fucose aldose-ketose-isomerase (EC 5.3.1.25, 5.3.1.3), encoded by EEQ59931.1.
- L-Fuculose + ATP → L-Fuculose1-phosphate + ADP + H+ in the cytosol. ATP:L-fuculose 1-phosphotransferase (EC 2.7.1.51), encoded by EEQ59932.1.
- D-mannose-6-phosphate ⇌ D-Mannose1-phosphate in the cytosol. D-Mannose 6-phosphate 1,6-phosphomutase (EC 5.4.2.8), encoded by EEQ59540.1 or EEQ62103.1.
- GTP + D-Mannose1-phosphate → PPi + GDP-mannose in the cytosol. GTP:alpha-D-mannose-1-phosphate guanylyltransferase (EC 2.7.7.13), encoded by EEQ62100.1.
- GDP-mannose → GDP-4-dehydro-D-rhamnose + H2O in the cytosol. GDP-mannose 4,6-hydro-lyase (GDP-4-dehydro-6-deoxy-D-mannose-forming) (EC 4.2.1.47), encoded by EEQ62102.1 or EEQ62101.1.
- GDP + D-Mannose1-phosphate → Phosphate + GDP-mannose in the cytosol. GDP:D-mannose-1-phosphate guanylyltransferase (EC 2.7.7.22), encoded by EEQ62100.1.
- D-mannose-6-phosphate → 6-O-phosphonato-beta-D-fructofuranose in the cytosol. D-mannose-6-phosphate aldose-ketose-isomerase (EC 5.3.1.8), no gene assigned.